Glycolysis / Gluconeogenesis in an organism or community that the file does not name
Subsystem of SRR9222241.asm1 (Gibbons-Lab/2021_microbiome_course_data), a genome-scale metabolic model of an organism or community that the file does not name. It holds 30 reactions and 44 genes.
The model file names no subsystems; reactions are grouped by the subsystem or pathway that their identifiers have in BiGG, VMH, KEGG or MetaCyc, so a group may be only a fragment of its pathway.

reaction | equation | compartment | EC | gene rule | PMID
6PHBG: 6-phospho-beta-glucosidase | H2O + Salicin 6-phosphate <=> 2-(Hydroxymethyl)phenol + D-Glucose 6-phosphate | cytosol | 3.2.1.86 | k79_113_8 | -
G6PP: Glucose-6-phosphate phosphatase | D-Glucose 6-phosphate + H2O => D-Glucose + Phosphate | cytosol | 3.1.3.58, 3.1.3.9 | k79_41_7 or k79_47_43 or k79_52_8 | -
GALM1: Aldose 1-epimerase (glucose) | D-Glucose (glc__bD_c) <=> D-Glucose (glc__D_c) | cytosol | - | k79_32_49 | -
GalMr_2 | Alpha D-glucose <=> D-Glucose | cytosol | - | k79_11_7 | -
HEX1: Hexokinase (D-glucose:ATP) | ATP + D-Glucose => ADP + D-Glucose 6-phosphate + H+ | cytosol | 2.7.1.1, 2.7.1.2 | k79_108_54 or k79_41_3 or k79_41_7 or k79_47_13 or k79_92_24 | -
PGI: Glucose-6-phosphate isomerase | D-Glucose 6-phosphate <=> D-Fructose 6-phosphate | cytosol | 5.3.1.9 | k79_97_21 | -
G6PI3: Glucose 6 phosphate isomerase | Beta D glucose 6 phosphate <=> D-Fructose 6-phosphate | cytosol | 5.3.1.9 | k79_97_21 | -
PFK: Phosphofructokinase | ATP + D-Fructose 6-phosphate => ADP + D-Fructose 1,6-bisphosphate + H+ | cytosol | 2.7.1.11 | k79_76_127 or k79_92_85 | -
FBA: Fructose-bisphosphate aldolase | D-Fructose 1,6-bisphosphate <=> Dihydroxyacetone phosphate + Glyceraldehyde 3-phosphate | cytosol | 4.1.2.13 | k79_113_147 or k79_44_34 | -
TPI: Triose-phosphate isomerase | Dihydroxyacetone phosphate <=> Glyceraldehyde 3-phosphate | cytosol | 5.3.1.1 | k79_72_21 or k79_72_22 or k79_82_27 | -
GAPD: Glyceraldehyde-3-phosphate dehydrogenase | Glyceraldehyde 3-phosphate + Nicotinamide adenine dinucleotide + Phosphate <=> 3-Phospho-D-glyceroyl phosphate + H+ + Nicotinamide adenine dinucleotide - reduced | cytosol | 1.2.1.12, 1.2.1.59 | k79_72_19 | -
GAPDi_nadp: Glyceraldehyde-3-phosphate dehydrogenase (NAD(P)+) (phosphorylating) | 3-Phospho-D-glyceroyl phosphate + H+ + Nicotinamide adenine dinucleotide phosphate - reduced => Glyceraldehyde 3-phosphate + Nicotinamide adenine dinucleotide phosphate + Phosphate | cytosol | 1.2.1.13, 1.2.1.59 | k79_72_19 | -
PGK: Phosphoglycerate kinase | 3-Phospho-D-glycerate + ATP <=> 3-Phospho-D-glyceroyl phosphate + ADP | cytosol | 2.7.2.3 | k79_72_21 | -
FBP: Fructose-bisphosphatase | D-Fructose 1,6-bisphosphate + H2O => D-Fructose 6-phosphate + Phosphate | cytosol | 3.1.3.11 | k79_101_2 or k79_31_50 or k79_83_83 | -
PGI1c: Glucose-6-phosphateisomerase,glycosome | Alpha-D-glucose 6 phosphate <=> D-Fructose 6-phosphate | cytosol | - | k79_97_21 | -
ALCD2y: Alcohol dehydrogenase (ethanol, NADP) | Ethanol + Nicotinamide adenine dinucleotide phosphate <=> Acetaldehyde + H+ + Nicotinamide adenine dinucleotide phosphate - reduced | cytosol | 1.1.1.1, 1.1.1.184, 1.1.1.2, 1.1.1.21, 1.1.1.71 | k79_113_11 | -
ENO: Enolase | D-Glycerate 2-phosphate <=> H2O + Phosphoenolpyruvate | cytosol | 4.2.1.11 | k79_113_184 | -
PYK: Pyruvate kinase | ADP + H+ + Phosphoenolpyruvate => ATP + Pyruvate | cytosol | 2.7.1.40 | k79_72_159 or k79_92_84 | -
LDH_L: L-lactate dehydrogenase | L-Lactate + Nicotinamide adenine dinucleotide <=> H+ + Nicotinamide adenine dinucleotide - reduced + Pyruvate | cytosol | 1.1.1.27 | k79_108_55 or k79_113_41 or k79_113_80 | -
PDH: Pyruvate dehydrogenase | Coenzyme A + Nicotinamide adenine dinucleotide + Pyruvate => Acetyl-CoA + CO2 + Nicotinamide adenine dinucleotide - reduced | cytosol | 1.2.1.51, 1.2.4.1, 1.8.1.4, 2.3.1.12 | k79_32_40 or k79_72_107 | -
POR_syn: Pyruvate-ferredoxin oxidoreductase | Coenzyme A + 2 Oxidized ferredoxin + Pyruvate => Acetyl-CoA + CO2 + 2 Reduced ferredoxin + H+ | cytosol | 1.2.7.1, 1.2.7.11 | k79_76_101 | -
PPS: Phosphoenolpyruvate synthase | ATP + H2O + Pyruvate => AMP + 2 H+ + Phosphoenolpyruvate + Phosphate | cytosol | 2.7.9.2 | k79_92_74 | -
G1PP: Glucose-1-phosphatase | D-Glucose 1-phosphate + H2O => D-Glucose + Phosphate | cytosol | 3.1.3.10 | k79_31_50 | -
G1PPpp: Glucose-1-phosphatase | D-Glucose 1-phosphate + H2O => D-Glucose + Phosphate | periplasm | 3.1.3.10 | k79_109_46 | -
GLGC: Glucose-1-phosphate adenylyltransferase | ATP + D-Glucose 1-phosphate + H+ => ADPglucose + Diphosphate | cytosol | 2.7.7.27 | k79_32_15 or k79_32_16 or k79_76_100 or k79_82_80 | -
GLUKA_1: Glucokinase/hexokinase (glc-A) | ATP + Alpha D-glucose => ADP + Alpha-D-glucose 6 phosphate + H+ | cytosol | - | k79_41_3 or k79_41_7 | -
PGCM: Phosphoglucomutase | D-Glucose 1-phosphate <=> Alpha-D-glucose 6 phosphate | cytosol | 5.4.2.2, 5.4.2.5 | k79_11_8 | -
PGM: Phosphoglycerate mutase | D-Glycerate 2-phosphate <=> 3-Phospho-D-glycerate | cytosol | 5.4.2.1, 5.4.2.11, 5.4.2.12 | k79_113_185 or k79_41_40 | -
GLBRAN2: 1,4-alpha-glucan branching enzyme (glycogen -> bglycogen) | Glycogen C6H10O5 => Branching glycogen | cytosol | 2.4.1.18 | k79_32_17 or k79_76_119 | -
GLDBRAN2: Glycogen debranching enzyme (bglycogen -> glycogen) | Branching glycogen => Glycogen C6H10O5 | cytosol | 2.4.1.18 | k79_41_101 or k79_76_119 | -

Genes: k79_113_8, k79_113_11, k79_113_184, k79_113_147, k79_44_34, k79_101_2, k79_31_50, k79_83_83, k79_109_46, k79_97_21, k79_41_7, k79_47_43, k79_52_8, k79_32_49, k79_72_19, k79_32_17, k79_76_119, k79_41_101, k79_32_15, k79_32_16, k79_76_100, k79_82_80, k79_41_3, k79_11_7, k79_108_54, k79_47_13, k79_92_24, k79_108_55, k79_113_41, k79_113_80, k79_32_40, k79_72_107, k79_76_127, k79_92_85, k79_11_8, k79_72_21, k79_113_185, k79_41_40, k79_76_101, k79_92_74, k79_72_159, k79_92_84, k79_72_22, k79_82_27